# Fatty acid metabolism - Halarcobacter ebronensis
KEGG pathway hebr01212
Organism: Halarcobacter ebronensis (Prokaryotes > Bacteria > Campylobacterota > Halarcobacter)
Genes are placed on KEGG's reference pathway by orthology. The organism may not use every step.
Class: Pathway map

Fatty acid biosynthesis, elongation (module M00083, complete in this genome)
1. Acetyl-[acyl-carrier protein] + Malonyl-[acyl-carrier protein] => Acetoacetyl-[acp]. Acetyl-[acyl-carrier protein] + Malonyl-[acyl-carrier protein] <=> Acetoacetyl-[acp] + CO2 + Acyl-carrier protein (R04355, EC 2.3.1.179, 2.3.1.41). Catalysed by 3-oxoacyl-[acyl-carrier-protein] synthase I: AEBR_3055; 3-oxoacyl-[acyl-carrier-protein] synthase II: fabF (AEBR_0443).
2. Acetoacetyl-[acp] => (3R)-3-Hydroxybutanoyl-[acyl-carrier protein]. (3R)-3-Hydroxybutanoyl-[acyl-carrier protein] + NADP+ <=> Acetoacetyl-[acp] + NADPH + H+ (R04533, EC 1.1.1.100). Catalysed by 3-oxoacyl-[acyl-carrier protein] reductase: fabG (AEBR_0445), AEBR_3061.
3. (3R)-3-Hydroxybutanoyl-[acyl-carrier protein] => But-2-enoyl-[acyl-carrier protein]. (3R)-3-Hydroxybutanoyl-[acyl-carrier protein] <=> But-2-enoyl-[acyl-carrier protein] + H2O (R04428, EC 4.2.1.59). Catalysed by 3-hydroxyacyl-[acyl-carrier-protein] dehydratase: fabZ (AEBR_2921), AEBR_3057.
4. But-2-enoyl-[acyl-carrier protein] => Butyryl-[acp]. Butyryl-[acp] + NAD+ <=> But-2-enoyl-[acyl-carrier protein] + NADH + H+ (R04429, EC 1.3.1.9). Catalysed by enoyl-[acyl-carrier protein] reductase I: fabI (AEBR_0368). Alternatively: Butyryl-[acp] + NADP+ <=> But-2-enoyl-[acyl-carrier protein] + NADPH + H+ (R04430, EC 1.3.1.10). Catalysed by enoyl-[acyl-carrier protein] reductase I: fabI.
5. Butyryl-[acp] + Malonyl-[acyl-carrier protein] => 3-Oxohexanoyl-[acp]. Butyryl-[acp] + Malonyl-[acyl-carrier protein] <=> 3-Oxohexanoyl-[acp] + CO2 + Acyl-carrier protein (R04952, EC 2.3.1.179, 2.3.1.41). Catalysed by 3-oxoacyl-[acyl-carrier-protein] synthase I: AEBR_3055; 3-oxoacyl-[acyl-carrier-protein] synthase II: fabF.
6. 3-Oxohexanoyl-[acp] => (3R)-3-Hydroxyhexanoyl-[acyl-carrier protein]. (3R)-3-Hydroxyhexanoyl-[acyl-carrier protein] + NADP+ <=> 3-Oxohexanoyl-[acp] + NADPH + H+ (R04953, EC 1.1.1.100). Catalysed by 3-oxoacyl-[acyl-carrier protein] reductase: fabG, AEBR_3061.
7. (3R)-3-Hydroxyhexanoyl-[acyl-carrier protein] => trans-Hex-2-enoyl-[acp]. (3R)-3-Hydroxyhexanoyl-[acyl-carrier protein] <=> trans-Hex-2-enoyl-[acp] + H2O (R04954, EC 4.2.1.59). Catalysed by 3-hydroxyacyl-[acyl-carrier-protein] dehydratase: fabZ, AEBR_3057.
8. trans-Hex-2-enoyl-[acp] => Hexanoyl-[acp]. Hexanoyl-[acp] + NAD+ <=> trans-Hex-2-enoyl-[acp] + NADH + H+ (R04955, EC 1.3.1.9). Catalysed by enoyl-[acyl-carrier protein] reductase I: fabI. Alternatively: Hexanoyl-[acp] + NADP+ <=> trans-Hex-2-enoyl-[acp] + NADPH + H+ (R04956, EC 1.3.1.10). Catalysed by enoyl-[acyl-carrier protein] reductase I: fabI.
9. Hexanoyl-[acp] + Malonyl-[acyl-carrier protein] => 3-Oxooctanoyl-[acp]. Hexanoyl-[acp] + Malonyl-[acyl-carrier protein] <=> 3-Oxooctanoyl-[acp] + CO2 + Acyl-carrier protein (R04957, EC 2.3.1.179, 2.3.1.41). Catalysed by 3-oxoacyl-[acyl-carrier-protein] synthase I: AEBR_3055; 3-oxoacyl-[acyl-carrier-protein] synthase II: fabF.
10. 3-Oxooctanoyl-[acp] => (3R)-3-Hydroxyoctanoyl-[acyl-carrier protein]. (3R)-3-Hydroxyoctanoyl-[acyl-carrier protein] + NADP+ <=> 3-Oxooctanoyl-[acp] + NADPH + H+ (R04536, EC 1.1.1.100). Catalysed by 3-oxoacyl-[acyl-carrier protein] reductase: fabG, AEBR_3061.
11. (3R)-3-Hydroxyoctanoyl-[acyl-carrier protein] => trans-Oct-2-enoyl-[acp]. (3R)-3-Hydroxyoctanoyl-[acyl-carrier protein] <=> trans-Oct-2-enoyl-[acp] + H2O (R04537, EC 4.2.1.59). Catalysed by 3-hydroxyacyl-[acyl-carrier-protein] dehydratase: fabZ, AEBR_3057.
12. trans-Oct-2-enoyl-[acp] => Octanoyl-[acp]. Octanoyl-[acp] + NAD+ <=> trans-Oct-2-enoyl-[acp] + NADH + H+ (R04958, EC 1.3.1.9). Catalysed by enoyl-[acyl-carrier protein] reductase I: fabI. Alternatively: Octanoyl-[acp] + NADP+ <=> trans-Oct-2-enoyl-[acp] + NADPH + H+ (R04959, EC 1.3.1.10). Catalysed by enoyl-[acyl-carrier protein] reductase I: fabI.
13. Octanoyl-[acp] + Malonyl-[acyl-carrier protein] => 3-Oxodecanoyl-[acp]. Octanoyl-[acp] + Malonyl-[acyl-carrier protein] <=> 3-Oxodecanoyl-[acp] + CO2 + Acyl-carrier protein (R04960, EC 2.3.1.179, 2.3.1.41). Catalysed by 3-oxoacyl-[acyl-carrier-protein] synthase I: AEBR_3055; 3-oxoacyl-[acyl-carrier-protein] synthase II: fabF.
14. 3-Oxodecanoyl-[acp] => (3R)-3-Hydroxydecanoyl-[acyl-carrier protein]. (3R)-3-Hydroxydecanoyl-[acyl-carrier protein] + NADP+ <=> 3-Oxodecanoyl-[acp] + NADPH (R04534, EC 1.1.1.100). Catalysed by 3-oxoacyl-[acyl-carrier protein] reductase: fabG, AEBR_3061.
15. (3R)-3-Hydroxydecanoyl-[acyl-carrier protein] => trans-Dec-2-enoyl-[acp]. (3R)-3-Hydroxydecanoyl-[acyl-carrier protein] <=> trans-Dec-2-enoyl-[acp] + H2O (R04535, EC 4.2.1.59). Catalysed by 3-hydroxyacyl-[acyl-carrier-protein] dehydratase: fabZ, AEBR_3057.
16. trans-Dec-2-enoyl-[acp] => Decanoyl-[acp]. Decanoyl-[acp] + NAD+ <=> trans-Dec-2-enoyl-[acp] + NADH + H+ (R04961, EC 1.3.1.9). Catalysed by enoyl-[acyl-carrier protein] reductase I: fabI. Alternatively: Decanoyl-[acp] + NADP+ <=> trans-Dec-2-enoyl-[acp] + NADPH + H+ (R04962, EC 1.3.1.10). Catalysed by enoyl-[acyl-carrier protein] reductase I: fabI.
17. Decanoyl-[acp] + Malonyl-[acyl-carrier protein] => 3-Oxododecanoyl-[acp]. Decanoyl-[acp] + Malonyl-[acyl-carrier protein] <=> 3-Oxododecanoyl-[acp] + CO2 + Acyl-carrier protein (R04963, EC 2.3.1.179, 2.3.1.41). Catalysed by 3-oxoacyl-[acyl-carrier-protein] synthase I: AEBR_3055; 3-oxoacyl-[acyl-carrier-protein] synthase II: fabF.
18. 3-Oxododecanoyl-[acp] => (3R)-3-Hydroxydodecanoyl-[acyl-carrier protein]. (3R)-3-Hydroxydodecanoyl-[acyl-carrier protein] + NADP+ <=> 3-Oxododecanoyl-[acp] + NADPH + H+ (R04964, EC 1.1.1.100). Catalysed by 3-oxoacyl-[acyl-carrier protein] reductase: fabG, AEBR_3061.
19. (3R)-3-Hydroxydodecanoyl-[acyl-carrier protein] => trans-Dodec-2-enoyl-[acp]. (3R)-3-Hydroxydodecanoyl-[acyl-carrier protein] <=> trans-Dodec-2-enoyl-[acp] + H2O (R04965, EC 4.2.1.59). Catalysed by 3-hydroxyacyl-[acyl-carrier-protein] dehydratase: fabZ, AEBR_3057.
20. trans-Dodec-2-enoyl-[acp] => Dodecanoyl-[acyl-carrier protein]. Dodecanoyl-[acyl-carrier protein] + NAD+ <=> trans-Dodec-2-enoyl-[acp] + NADH + H+ (R04724, EC 1.3.1.9). Catalysed by enoyl-[acyl-carrier protein] reductase I: fabI. Alternatively: Dodecanoyl-[acyl-carrier protein] + NADP+ <=> trans-Dodec-2-enoyl-[acp] + NADPH + H+ (R04725, EC 1.3.1.10). Catalysed by enoyl-[acyl-carrier protein] reductase I: fabI.
21. Dodecanoyl-[acyl-carrier protein] + Malonyl-[acyl-carrier protein] => 3-Oxotetradecanoyl-[acp]. Dodecanoyl-[acyl-carrier protein] + Malonyl-[acyl-carrier protein] <=> 3-Oxotetradecanoyl-[acp] + CO2 + Acyl-carrier protein (R04726, EC 2.3.1.179, 2.3.1.41). Catalysed by 3-oxoacyl-[acyl-carrier-protein] synthase I: AEBR_3055; 3-oxoacyl-[acyl-carrier-protein] synthase II: fabF.
22. 3-Oxotetradecanoyl-[acp] => (3R)-3-Hydroxytetradecanoyl-[acyl-carrier protein]. (3R)-3-Hydroxytetradecanoyl-[acyl-carrier protein] + NADP+ <=> 3-Oxotetradecanoyl-[acp] + NADPH + H+ (R04566, EC 1.1.1.100). Catalysed by 3-oxoacyl-[acyl-carrier protein] reductase: fabG, AEBR_3061.
23. (3R)-3-Hydroxytetradecanoyl-[acyl-carrier protein] => trans-Tetradec-2-enoyl-[acp]. (3R)-3-Hydroxytetradecanoyl-[acyl-carrier protein] <=> trans-Tetradec-2-enoyl-[acp] + H2O (R04568, EC 4.2.1.59). Catalysed by 3-hydroxyacyl-[acyl-carrier-protein] dehydratase: fabZ, AEBR_3057.
24. trans-Tetradec-2-enoyl-[acp] => Tetradecanoyl-[acp]. Tetradecanoyl-[acp] + NAD+ <=> trans-Tetradec-2-enoyl-[acp] + NADH + H+ (R04966, EC 1.3.1.9). Catalysed by enoyl-[acyl-carrier protein] reductase I: fabI. Alternatively: Tetradecanoyl-[acp] + NADP+ <=> trans-Tetradec-2-enoyl-[acp] + NADPH + H+ (R04967, EC 1.3.1.10). Catalysed by enoyl-[acyl-carrier protein] reductase I: fabI.
25. Tetradecanoyl-[acp] + Malonyl-[acyl-carrier protein] => 3-Oxohexadecanoyl-[acp]. Tetradecanoyl-[acp] + Malonyl-[acyl-carrier protein] <=> 3-Oxohexadecanoyl-[acp] + CO2 + Acyl-carrier protein (R04968, EC 2.3.1.179, 2.3.1.41). Catalysed by 3-oxoacyl-[acyl-carrier-protein] synthase I: AEBR_3055; 3-oxoacyl-[acyl-carrier-protein] synthase II: fabF.
26. 3-Oxohexadecanoyl-[acp] => (3R)-3-Hydroxypalmitoyl-[acyl-carrier protein]. (3R)-3-Hydroxypalmitoyl-[acyl-carrier protein] + NADP+ <=> 3-Oxohexadecanoyl-[acp] + NADPH + H+ (R04543, EC 1.1.1.100). Catalysed by 3-oxoacyl-[acyl-carrier protein] reductase: fabG, AEBR_3061.
27. (3R)-3-Hydroxypalmitoyl-[acyl-carrier protein] => trans-Hexadec-2-enoyl-[acp]. (3R)-3-Hydroxypalmitoyl-[acyl-carrier protein] <=> trans-Hexadec-2-enoyl-[acp] + H2O (R04544, EC 4.2.1.59). Catalysed by 3-hydroxyacyl-[acyl-carrier-protein] dehydratase: fabZ, AEBR_3057.
28. trans-Hexadec-2-enoyl-[acp] => Hexadecanoyl-[acp]. Hexadecanoyl-[acp] + NAD+ <=> trans-Hexadec-2-enoyl-[acp] + NADH + H+ (R04969, EC 1.3.1.9). Catalysed by enoyl-[acyl-carrier protein] reductase I: fabI. Alternatively: Hexadecanoyl-[acp] + NADP+ <=> trans-Hexadec-2-enoyl-[acp] + NADPH + H+ (R04970, EC 1.3.1.10). Catalysed by enoyl-[acyl-carrier protein] reductase I: fabI.

Fatty acid biosynthesis, initiation (module M00082, complete in this genome)
1. Acetyl-CoA => Malonyl-CoA. ATP + Acetyl-CoA + HCO3- <=> ADP + Orthophosphate + Malonyl-CoA (R00742, EC 6.4.1.2). Catalysed by acetyl-CoA carboxylase, biotin carboxylase subunit: accC (AEBR_0156); acetyl-CoA carboxylase carboxyl transferase subunit alpha: accA (AEBR_0442); acetyl-CoA carboxylase carboxyl transferase subunit beta: accD (AEBR_0641); acetyl-CoA carboxylase biotin carboxyl carrier protein: accB (AEBR_0155).
2. Malonyl-CoA => Malonyl-[acyl-carrier protein]. Malonyl-CoA + Acyl-carrier protein <=> CoA + Malonyl-[acyl-carrier protein] (R01626, EC 2.3.1.39). Catalysed by [acyl-carrier-protein] S-malonyltransferase: fabD (AEBR_2220).
3. From the substrate of step 1: Acetyl-CoA => Acetyl-[acyl-carrier protein]. Reaction R01624. No gene is listed for this step.
4. Acetyl-[acyl-carrier protein] + Malonyl-[acyl-carrier protein] => Acetoacetyl-[acp]. Reaction R04355 (AEBR_3055, fabF), as in step 1 of module M00083.
- Alternative to steps 3-4: Acetyl-CoA + Malonyl-[acyl-carrier protein] => Acetoacetyl-[acp]. Acetyl-CoA + Malonyl-[acyl-carrier protein] <=> Acetoacetyl-[acp] + CoA + CO2 (R10707, EC 2.3.1.180). Catalysed by 3-oxoacyl-[acyl-carrier-protein] synthase III: fabH (AEBR_2641).

Further reactions
- Hexadecanoyl-[acp] => 3-Oxostearoyl-[acp]. Hexadecanoyl-[acp] + Malonyl-[acyl-carrier protein] <=> 3-Oxostearoyl-[acp] + Acyl-carrier protein + CO2 (R07762, EC 2.3.1.179, 2.3.1.41). Catalysed by 3-oxoacyl-[acyl-carrier-protein] synthase I: AEBR_3055; 3-oxoacyl-[acyl-carrier-protein] synthase II: fabF.
- 3-Oxostearoyl-[acp] => (3R)-3-Hydroxyoctadecanoyl-[acyl-carrier protein]. 3-Oxostearoyl-[acp] + NADPH + H+ <=> (3R)-3-Hydroxyoctadecanoyl-[acyl-carrier protein] + NADP+ (R07763, EC 1.1.1.100). Catalysed by 3-oxoacyl-[acyl-carrier protein] reductase: fabG, AEBR_3061.
- (3R)-3-Hydroxyoctadecanoyl-[acyl-carrier protein] => (2E)-Octadecenoyl-[acp]. (3R)-3-Hydroxyoctadecanoyl-[acyl-carrier protein] <=> (2E)-Octadecenoyl-[acp] + H2O (R07764, EC 2.3.1.-, 4.2.1.-). Catalysed by 3-hydroxyacyl-[acyl-carrier-protein] dehydratase: fabZ, AEBR_3057.
- (2E)-Octadecenoyl-[acp] => Octadecanoyl-[acyl-carrier protein]. (2E)-Octadecenoyl-[acp] + NADH + H+ <=> Octadecanoyl-[acyl-carrier protein] + NAD+ (R07765, EC 1.3.1.9). Catalysed by enoyl-[acyl-carrier protein] reductase I: fabI.

Modules complete in this genome
- Fatty acid biosynthesis, initiation (M00082)
- Fatty acid biosynthesis, elongation (M00083)
